AGORA2 Enterococcus faecium E2297: Ubiquinone and other terpenoid-quinone biosynthesis
Organism: Enterococcus faecium E2297
19 reactions and 2 genes.

1. isochorismate synthase, EC 5.4.99.6
   chorismate <=> Isochorismate  (cytosol)

2. 2 succinyl 6 hydroxy 2 4 cyclohexadiene 1 carboxylate synthase, EC 4.2.99.20, 2.2.1.9
   2-Oxoglutarate + H+ + Isochorismate <=> 2-Succinyl-6-hydroxy-2,4-cyclohexadiene-1-carboxylate + CO2 + Pyruvate  (cytosol)

3. O-succinylbenzoate-CoA synthase, EC 4.2.1.-
   2-Succinyl-6-hydroxy-2,4-cyclohexadiene-1-carboxylate => H2O + o-Succinylbenzoate  (cytosol)

4. o-succinylbenzoate-CoA ligase, EC 6.2.1.26
   ATP + CoA + o-Succinylbenzoate => AMP + Diphosphate + O-Succinylbenzoyl-CoA  (cytosol)

5. 1,4-dihydroxy-2-naphthoyl-CoA synthase
   H+ + O-Succinylbenzoyl-CoA => 1,4-Dihydroxy-2-naphthoyl-CoA + H2O  (cytosol)

6. 1,4-dihydroxy-2-naphthoyl-CoA hydrolase
   1,4-Dihydroxy-2-naphthoyl-CoA + H2O => CoA + 1,4-Dihydroxy-2-naphthoate + H+  (cytosol)

7. 1,4-dihydroxy-2-naphthoate octaprenyltransferase
   1,4-Dihydroxy-2-naphthoate + all-trans-Octaprenyl diphosphate => 2-Demethylmenaquinone 8 + CO2 + H+ + Diphosphate  (cytosol)
   Genes: 1138920.3.1985.peg

8. S-adenosylmethione:2-demthylmenaquinone methyltransferase (menaquinone 8)
   2-Demethylmenaquinone 8 + S-Adenosyl-L-methionine <=> S-Adenosyl-L-homocysteine + H+ + Menaquinone 8  (cytosol)

9. S-adenosylmethione,2-demthylmenaquinone methyltransferase (menaquinone 7)
   S-Adenosyl-L-homocysteine + Menaquinol 7 + NADP+ => 2-Demethylmenaquinone 7 + S-Adenosyl-L-methionine + NADPH  (cytosol)

10. 1,4-dihydroxy-2-naphthoate polyprenyltransferase, EC 2.5.1.74
   2-Demethylmenaquinone 7 + CO2 + NADH + Diphosphate => 1,4-Dihydroxy-2-naphthoate + all-trans-Heptaprenyl diphosphate + NAD+  (cytosol)

11. 1,4-dihydroxy-2-naphthoate octaprenyltransferase, EC 2.5.1.74
   1,4-Dihydroxy-2-naphthoate + H+ + all-trans-Octaprenyl diphosphate => 2-Demethylmenaquinol 8 + CO2 + Diphosphate  (cytosol)

12. S-adenosylmethione:2-demthylmenaquinole methyltransferase (menaquinone 8), EC 2.1.1.163
   2-Demethylmenaquinol 8 + S-Adenosyl-L-methionine => S-Adenosyl-L-homocysteine + H+ + Menaquinol 8  (cytosol)

13. 3-Dimethylubiquinonol 3-methyltransferase, EC 2.1.1.64
   2-Octaprenyl-3-methyl-5-hydroxy-6-methoxy-1,4-benzoquinol + S-Adenosyl-L-methionine => S-Adenosyl-L-homocysteine + H+ + Ubiquinol-8  (cytosol)

14. 2-Octaprenyl-6-methoxy-benzoquinol methylase, EC 2.1.1.201
   2-Octaprenyl-6-methoxy-1,4-benzoquinol + S-Adenosyl-L-methionine => 2-Octaprenyl-3-methyl-6-methoxy- 1,4-benzoquinol + S-Adenosyl-L-homocysteine + H+  (cytosol)

15. 2-Octaprenyl-3-methyl-6-methoxy-1,4-benzoquinol hydroxylase (anaerobic), EC 1.14.13.-
   2-Octaprenyl-3-methyl-6-methoxy- 1,4-benzoquinol + 2 ATP + 3 H2O + NAD+ => 2-Octaprenyl-3-methyl-5-hydroxy-6-methoxy-1,4-benzoquinol + 2 ADP + 3 H+ + NADH + 2 phosphate  (cytosol)

16. naphthoate synthase, EC 4.1.3.36
   O-Succinylbenzoyl-CoA => CoA + 1,4-Dihydroxy-2-naphthoate  (cytosol)

17. 2-octaprenyl-6-methoxyphenol hydroxylase (anaerobic), EC 1.14.13.-
   2-Octaprenyl-6-methoxyphenol + 2 ATP + 3 H2O + NAD+ => 2-Octaprenyl-6-methoxy-1,4-benzoquinol + 2 ADP + 3 H+ + NADH + 2 phosphate  (cytosol)

18. Octaprenyl-hydroxybenzoate decarboxylase, EC 4.1.1.-
   3-Octaprenyl-4-hydroxybenzoate + H+ => 2-Octaprenylphenol + CO2  (cytosol)
   Genes: 1138920.3.409_6.peg

19. 2-Octaprenylphenol hydroxylase (anaerobic)
   2-Octaprenylphenol + 2 ATP + 3 H2O + NAD+ => 2-Octaprenyl-6-hydroxyphenol + 2 ADP + 3 H+ + NADH + 2 phosphate  (cytosol)

Genes: 1138920.3.1985.peg, 1138920.3.409_6.peg